Phospholipid Biosynthesis CL(14:0/18:1(9Z)/19:0cycw7/14:0) (PW671321)

Organism: Fusobacterium gonidiaformans ATCC 25563
Category: Metabolic
Propagated by homology from PW001049

Description:
Phospholipids are membrane components in E. coli. The major phospholipids of E. coli are phosphatidylethanolamine, phosphatidylglycerol, and cardiolipin. All phospholipids contain sn-glycerol-3-phosphate esterified with fatty acids at the sn-1 and sn-2 positions. The reaction starts from a glycerone phosphate (dihydroxyacetone phosphate) produced in glycolysis. The glycerone phosphate is transformed into an sn-glycerol 3-phosphate (glycerol 3 phosphate) by NADPH-driven glycerol-3-phosphate dehydrogenase. sn-Glycerol 3-phosphate is transformed to a 1-acyl-sn-glycerol 3-phosphate (lysophosphatidic acid). This can be achieved by an sn-glycerol-3-phosphate acyltransferase that interacts either with a long-chain acyl-CoA or with an acyl-[acp]. The 1-acyl-sn-glycerol 3-phosphate is transformed into a 1,2-diacyl-sn-glycerol 3-phosphate (phosphatidic acid) through a 1-acylglycerol-3-phosphate O-acyltransferase. This compound is then converted into a CPD-diacylglycerol through a CTP phosphatidate cytididyltransferase. CPD-diacylglycerol can be transformed either into an L-1-phosphatidylserine or an L-1-phosphatidylglycerol-phosphate through a phosphatidylserine synthase or a phosphatidylglycerophosphate synthase, respectively. The L-1-phosphatidylserine transforms into L-1-phosphatidylethanolamine through a phosphatidylserine decarboxylase. On the other hand, L-1-phosphatidylglycerol-phosphate gets transformed into an L-1-phosphatidyl-glycerol through a phosphatidylglycerophosphatase. These 2 products combine to produce a cardiolipin and an ethanolamine. The L-1 phosphatidyl-glycerol can also interact with cardiolipin synthase resulting in a glycerol and a cardiolipin.